Fatty acid degradation in Saccharomyces cerevisiae S288C
Subsystem of The Consensus Genome-Scale Metabolic Model of Yeast (hongzhonglu/digital_cell_course), a genome-scale metabolic model of Saccharomyces cerevisiae S288C. It holds 79 reactions and 5 genes.

1. acetyl-CoA C-acetyltransferase (r_0104), EC 2.3.1.9
   2 acetyl-CoA <-> acetoacetyl-CoA + coenzyme A  (mitochondrion)
   Genes: ERG10

2. acyl-CoA oxidase (hexacosanoyl-CoA) (r_0122), EC 1.3.3.6
   hexacosanoyl-CoA + oxygen -> hydrogen peroxide + trans-hexacos-2-enoyl-CoA  (peroxisome)
   Genes: POX1

3. 2-enoyl-CoA hydratase (3-hydroxyhexacosanoyl-CoA) (r_2253), EC 1.1.1.n12, 4.2.1.119
   H2O + trans-hexacos-2-enoyl-CoA -> (S)-3-hydroxyhexacosanoyl-CoA  (peroxisome)
   Genes: FOX2
   Evidence: PMID 12697341

4. 3-hydroxyacyl-CoA dehydrogenase (3-oxohexacosanoyl-CoA) (r_2270), EC 1.1.1.n12, 4.2.1.119
   (S)-3-hydroxyhexacosanoyl-CoA + NAD -> 3-oxohexacosanoyl-CoA + H+ + NADH  (peroxisome)
   Genes: FOX2
   Evidence: PMID 12697341

5. acetyl-CoA C-acyltransferase (tetracosanoyl-CoA) (r_0101), EC 2.3.1.16
   3-oxohexacosanoyl-CoA + coenzyme A -> acetyl-CoA + tetracosanoyl-CoA  (peroxisome)
   Genes: POT1

6. acyl-CoA oxidase (tetracosanoyl-CoA) (r_2241), EC 1.3.3.6
   oxygen + tetracosanoyl-CoA -> hydrogen peroxide + trans-tetracos-2-enoyl-CoA  (peroxisome)
   Genes: POX1
   Evidence: PMID 12697341
   Note: MetaNetX ID curated (PR #220)

7. 2-enoyl-CoA hydratase (3-hydroxytetracosanoyl-CoA) (r_2259), EC 1.1.1.n12, 4.2.1.119
   H2O + trans-tetracos-2-enoyl-CoA -> (R)-3-hydroxytetracosanoyl-CoA  (peroxisome)
   Genes: FOX2
   Evidence: PMID 12697341
   Note: MetaNetX ID curated (PR #220)

8. 3-hydroxyacyl-CoA dehydrogenase (3-oxotetracosanoyl-CoA) (r_2276), EC 1.1.1.n12, 4.2.1.119
   NAD + (R)-3-hydroxytetracosanoyl-CoA -> H+ + NADH + 3-oxotetracosanoyl-CoA  (peroxisome)
   Genes: FOX2
   Evidence: PMID 12697341

9. acetyl-CoA C-acyltransferase (docosanoyl-CoA) (r_2288), EC 2.3.1.16
   coenzyme A + 3-oxotetracosanoyl-CoA -> acetyl-CoA + docosanoyl-CoA  (peroxisome)
   Genes: POT1
   Evidence: PMID 12697341

10. acyl-CoA oxidase (docosanoyl-CoA) (r_2240), EC 1.3.3.6
   oxygen + docosanoyl-CoA -> hydrogen peroxide + trans-docos-2-enoyl-CoA  (peroxisome)
   Genes: POX1
   Evidence: PMID 12697341

11. 2-enoyl-CoA hydratase (3-hydroxydocosanoyl-CoA) (r_2258), EC 1.1.1.n12, 4.2.1.119
   H2O + trans-docos-2-enoyl-CoA -> (R)-3-hydroxydocosanoyl-CoA  (peroxisome)
   Genes: FOX2
   Evidence: PMID 12697341

12. 3-hydroxyacyl-CoA dehydrogenase (3-oxodocosanoyl-CoA) (r_2275), EC 1.1.1.n12, 4.2.1.119
   NAD + (R)-3-hydroxydocosanoyl-CoA -> H+ + NADH + 3-oxodocosanoyl-CoA  (peroxisome)
   Genes: FOX2
   Evidence: PMID 12697341

13. acetyl-CoA C-acyltransferase (icosanoyl-CoA) (r_2287), EC 2.3.1.16
   coenzyme A + 3-oxodocosanoyl-CoA -> acetyl-CoA + icosanoyl-CoA  (peroxisome)
   Genes: POT1
   Evidence: PMID 12697341

14. acyl-CoA oxidase (icosanoyl-CoA) (r_2239), EC 1.3.3.6
   oxygen + icosanoyl-CoA -> hydrogen peroxide + trans-icos-2-enoyl-CoA  (peroxisome)
   Genes: POX1
   Evidence: PMID 12697341

15. 2-enoyl-CoA hydratase (3-hydroxyicosanoyl-CoA) (r_2257), EC 1.1.1.n12, 4.2.1.119
   H2O + trans-icos-2-enoyl-CoA -> (R)-3-hydroxyicosanoyl-CoA  (peroxisome)
   Genes: FOX2
   Evidence: PMID 12697341

16. 3-hydroxyacyl-CoA dehydrogenase (3-oxoicosanoyl-CoA) (r_2274), EC 1.1.1.n12, 4.2.1.119
   NAD + (R)-3-hydroxyicosanoyl-CoA -> H+ + NADH + 3-oxoicosanoyl-CoA  (peroxisome)
   Genes: FOX2
   Evidence: PMID 12697341

17. acetyl-CoA C-acyltransferase (stearoyl-CoA) (r_2286), EC 2.3.1.16
   coenzyme A + 3-oxoicosanoyl-CoA -> acetyl-CoA + stearoyl-CoA  (peroxisome)
   Genes: POT1
   Evidence: PMID 12697341

18. acyl-CoA oxidase (octadecanoyl-CoA) (r_0124), EC 1.3.3.6
   oxygen + stearoyl-CoA -> hydrogen peroxide + trans-octadec-2-enoyl-CoA  (peroxisome)
   Genes: POX1

19. 2-enoyl-CoA hydratase (3-hydroxyoctadecanoyl-CoA) (r_2252), EC 1.1.1.n12, 4.2.1.119
   H2O + trans-octadec-2-enoyl-CoA -> 3-hydroxyoctadecanoyl-CoA  (peroxisome)
   Genes: FOX2
   Evidence: PMID 12697341

20. 3-hydroxyacyl-CoA dehydrogenase (3-oxooctadecanoyl-CoA) (r_2269), EC 1.1.1.n12, 4.2.1.119
   3-hydroxyoctadecanoyl-CoA + NAD -> 3-oxooctadecanoyl-CoA + H+ + NADH  (peroxisome)
   Genes: FOX2
   Evidence: PMID 12697341

21. acetyl-CoA C-acyltransferase (palmitoyl-CoA) (r_0100), EC 2.3.1.16
   3-oxooctadecanoyl-CoA + coenzyme A -> acetyl-CoA + palmitoyl-CoA  (peroxisome)
   Genes: POT1

22. acyl-CoA oxidase (hexadecanoyl-CoA) (r_0123), EC 1.3.3.6
   oxygen + palmitoyl-CoA -> hexadec-2-enoyl-CoA + hydrogen peroxide  (peroxisome)
   Genes: POX1

23. 2-enoyl-CoA hydratase (3-hydroxyhexadecanoyl-CoA) (r_2251), EC 1.1.1.n12, 4.2.1.119
   H2O + hexadec-2-enoyl-CoA -> (S)-3-hydroxypalmitoyl-CoA  (peroxisome)
   Genes: FOX2
   Evidence: PMID 12697341

24. 3-hydroxyacyl-CoA dehydrogenase (3-oxohexadecanoyl-CoA) (r_2268), EC 1.1.1.n12, 4.2.1.119
   (S)-3-hydroxypalmitoyl-CoA + NAD -> 3-oxopalmitoyl-CoA + H+ + NADH  (peroxisome)
   Genes: FOX2
   Evidence: PMID 12697341

25. acetyl-CoA C-acyltransferase (myristoyl-CoA) (r_0102), EC 2.3.1.16
   3-oxopalmitoyl-CoA + coenzyme A -> acetyl-CoA + myristoyl-CoA  (peroxisome)
   Genes: POT1

26. acyl-CoA oxidase (tetradecanoyl-CoA) (r_0125), EC 1.3.3.6
   myristoyl-CoA + oxygen -> hydrogen peroxide + trans-tetradec-2-enoyl-CoA  (peroxisome)
   Genes: POX1

27. 2-enoyl-CoA hydratase (3-hydroxytetradecanoyl-CoA) (r_2250), EC 1.1.1.n12, 4.2.1.119
   H2O + trans-tetradec-2-enoyl-CoA -> (S)-3-hydroxytetradecanoyl-CoA  (peroxisome)
   Genes: FOX2
   Evidence: PMID 12697341

28. 3-hydroxyacyl-CoA dehydrogenase (3-oxotetradecanoyl-CoA) (r_0057), EC 1.1.1.n12, 4.2.1.119
   (S)-3-hydroxytetradecanoyl-CoA + NAD -> 3-oxotetradecanoyl-CoA + H+ + NADH  (peroxisome)
   Genes: FOX2

29. acetyl-CoA C-acyltransferase (lauroyl-CoA) (r_0105), EC 2.3.1.16
   3-oxotetradecanoyl-CoA + coenzyme A -> acetyl-CoA + lauroyl-CoA  (peroxisome)
   Genes: POT1

30. acyl-CoA oxidase (dodecanoyl-CoA) (r_0121), EC 1.3.3.6
   lauroyl-CoA + oxygen -> hydrogen peroxide + trans-dodec-2-enoyl-CoA  (peroxisome)
   Genes: POX1

31. 2-enoyl-CoA hydratase (3-hydroxydodecanoyl-CoA) (r_2249), EC 1.1.1.n12, 4.2.1.119
   H2O + trans-dodec-2-enoyl-CoA -> (R)-3-hydroxylauroyl-CoA  (peroxisome)
   Genes: FOX2
   Evidence: PMID 12697341

32. 3-hydroxyacyl-CoA dehydrogenase (3-oxododecanoyl-CoA) (r_2267), EC 1.1.1.n12, 4.2.1.119
   (R)-3-hydroxylauroyl-CoA + NAD -> 3-oxolauroyl-CoA + H+ + NADH  (peroxisome)
   Genes: FOX2
   Evidence: PMID 12697341

33. acetyl-CoA C-acyltransferase (decanoyl-CoA) (r_0107), EC 2.3.1.16
   3-oxolauroyl-CoA + coenzyme A -> acetyl-CoA + decanoyl-CoA  (peroxisome)
   Genes: POT1

34. acyl-CoA oxidase (decanoyl-CoA) (r_0120), EC 1.3.3.6
   decanoyl-CoA + oxygen -> hydrogen peroxide + trans-dec-2-enoyl-CoA  (peroxisome)
   Genes: POX1

35. 2-enoyl-CoA hydratase (3-hydroxydecanoyl-CoA) (r_2248), EC 1.1.1.n12, 4.2.1.119
   H2O + trans-dec-2-enoyl-CoA -> (R)-3-hydroxydecanoyl-CoA  (peroxisome)
   Genes: FOX2
   Evidence: PMID 12697341

36. 3-hydroxyacyl-CoA dehydrogenase (3-oxodecanoyl-CoA) (r_2266), EC 1.1.1.n12, 4.2.1.119
   (R)-3-hydroxydecanoyl-CoA + NAD -> 3-oxodecanoyl-CoA + H+ + NADH  (peroxisome)
   Genes: FOX2
   Evidence: PMID 12697341

37. acetyl-CoA C-acyltransferase (octanoyl-CoA) (r_0106), EC 2.3.1.16
   3-oxodecanoyl-CoA + coenzyme A -> acetyl-CoA + octanoyl-CoA  (peroxisome)
   Genes: POT1

38. acyl-CoA oxidase (octanoyl-CoA) (r_2238), EC 1.3.3.6
   octanoyl-CoA + oxygen -> hydrogen peroxide + trans-oct-2-enoyl-CoA  (peroxisome)
   Genes: POX1
   Evidence: PMID 12697341

39. 2-enoyl-CoA hydratase (3-hydroxyoctanoyl-CoA) (r_2256), EC 1.1.1.n12, 4.2.1.119
   4 H+ + H2O + trans-oct-2-enoyl-CoA -> (R)-3-hydroxyoctanoyl-CoA  (peroxisome)
   Genes: FOX2
   Evidence: PMID 12697341
   Note: MetaNetX ID curated (PR #220) | model.S(608,950) curated (PR #222)

40. 3-hydroxyacyl-CoA dehydrogenase (3-oxooctanoyl-CoA) (r_2273), EC 1.1.1.n12, 4.2.1.119
   NAD + (R)-3-hydroxyoctanoyl-CoA -> H+ + NADH + 3-oxooctanoyl-CoA  (peroxisome)
   Genes: FOX2
   Evidence: PMID 12697341

41. acetyl-CoA C-acyltransferase (hexanoyl-CoA) (r_2285), EC 2.3.1.16
   coenzyme A + 3-oxooctanoyl-CoA -> acetyl-CoA + hexanoyl-CoA  (peroxisome)
   Genes: POT1
   Evidence: PMID 12697341

42. acyl-CoA oxidase (hexanoyl-CoA) (r_2237), EC 1.3.3.6
   oxygen + hexanoyl-CoA -> hydrogen peroxide + trans-hex-2-enoyl-CoA  (peroxisome)
   Genes: POX1
   Evidence: PMID 12697341
   Note: MetaNetX ID curated (PR #220)

43. 2-enoyl-CoA hydratase (3-hydroxyhexanoyl-CoA) (r_2255), EC 1.1.1.n12, 4.2.1.119
   H2O + trans-hex-2-enoyl-CoA -> (R)-3-hydroxyhexanoyl-CoA  (peroxisome)
   Genes: FOX2
   Evidence: PMID 12697341

44. 3-hydroxyacyl-CoA dehydrogenase (3-oxohexanoyl-CoA) (r_2272), EC 1.1.1.n12, 4.2.1.119
   NAD + (R)-3-hydroxyhexanoyl-CoA -> H+ + NADH + 3-oxohexanoyl-CoA  (peroxisome)
   Genes: FOX2
   Evidence: PMID 12697341

45. acetyl-CoA C-acyltransferase (butanoyl-CoA) (r_2284), EC 2.3.1.16
   coenzyme A + 3-oxohexanoyl-CoA -> acetyl-CoA + butanoyl-CoA  (peroxisome)
   Genes: POT1
   Evidence: PMID 12697341

46. acyl-CoA oxidase (butanoyl-CoA) (r_2236), EC 1.3.3.6
   oxygen + butanoyl-CoA -> hydrogen peroxide + but-2-enoyl-CoA  (peroxisome)
   Genes: POX1
   Evidence: PMID 12697341
   Note: MetaNetX ID curated (PR #220)

47. 2-enoyl-CoA hydratase (3-hydroxybutanoyl-CoA) (r_2254), EC 1.1.1.n12, 4.2.1.119
   H2O + but-2-enoyl-CoA -> 4 H+ + (R)-3-hydroxybutanoyl-CoA  (peroxisome)
   Genes: FOX2
   Evidence: PMID 12697341
   Note: model.S(608,948) curated (PR #222)

48. 3-hydroxyacyl-CoA dehydrogenase (3-oxobutanoyl-CoA) (r_2271), EC 1.1.1.n12, 4.2.1.119
   NAD + (R)-3-hydroxybutanoyl-CoA -> H+ + NADH + acetoacetyl-CoA  (peroxisome)
   Genes: FOX2
   Evidence: PMID 12697341

49. acetyl-CoA C-acyltransferase (acetyl-CoA) (r_2283), EC 2.3.1.16
   coenzyme A + acetoacetyl-CoA -> 2 acetyl-CoA  (peroxisome)
   Genes: POT1
   Evidence: PMID 12697341

50. acyl-CoA oxidase (palmitoleoyl-CoA) (r_2242), EC 1.3.3.6
   4 H+ + oxygen + palmitoleoyl-CoA(4-) -> hydrogen peroxide + trans-2,cis-9-hexadecadienoyl-CoA  (peroxisome)
   Genes: POX1
   Evidence: PMID 12697341
   Note: model.S(608,936) curated (PR #222)

51. 2-enoyl-CoA hydratase (3-hydroxy-cis-hexadec-9-enoyl-CoA) (r_2260), EC 1.1.1.n12, 4.2.1.119
   H2O + trans-2,cis-9-hexadecadienoyl-CoA -> (R)-3-hydroxy-cis-hexadec-9-enoyl-CoA  (peroxisome)
   Genes: FOX2
   Evidence: PMID 12697341

52. 3-hydroxyacyl-CoA dehydrogenase (3-oxo-cis-hexadec-9-enoyl-CoA) (r_2277), EC 1.1.1.n12, 4.2.1.119
   NAD + (R)-3-hydroxy-cis-hexadec-9-enoyl-CoA -> H+ + NADH + 3-oxo-cis-hexadec-9-enoyl-CoA  (peroxisome)
   Genes: FOX2
   Evidence: PMID 12697341

53. acetyl-CoA C-acyltransferase (cis-tetradec-7-enoyl-CoA) (r_2289), EC 2.3.1.16
   coenzyme A + 3-oxo-cis-hexadec-9-enoyl-CoA -> acetyl-CoA + cis-tetradec-7-enoyl-CoA  (peroxisome)
   Genes: POT1
   Evidence: PMID 12697341

54. acyl-CoA oxidase (cis-tetradec-7-enoyl-CoA) (r_2243), EC 1.3.3.6
   oxygen + cis-tetradec-7-enoyl-CoA -> hydrogen peroxide + trans-2,cis-7-tetradecadienoyl-CoA  (peroxisome)
   Genes: POX1
   Evidence: PMID 12697341

55. 2-enoyl-CoA hydratase (3-hydroxy-cis-tetradec-7-enoyl-CoA) (r_2261), EC 1.1.1.n12, 4.2.1.119
   H2O + trans-2,cis-7-tetradecadienoyl-CoA -> (R)-3-hydroxy-cis-tetradec-7-enoyl-CoA  (peroxisome)
   Genes: FOX2
   Evidence: PMID 12697341

56. 3-hydroxyacyl-CoA dehydrogenase (3-oxo-cis-tetradec-7-enoyl-CoA) (r_2278), EC 1.1.1.n12, 4.2.1.119
   NAD + (R)-3-hydroxy-cis-tetradec-7-enoyl-CoA -> H+ + NADH + 3-oxo-cis-tetradec-7-enoyl-CoA  (peroxisome)
   Genes: FOX2
   Evidence: PMID 12697341

57. acetyl-CoA C-acyltransferase (cis-dodec-5-enoyl-CoA) (r_2290), EC 2.3.1.16
   coenzyme A + 3-oxo-cis-tetradec-7-enoyl-CoA -> acetyl-CoA + cis-dodec-5-enoyl-CoA  (peroxisome)
   Genes: POT1
   Evidence: PMID 12697341

58. acyl-CoA oxidase (cis-dodec-5-enoyl-CoA) (r_2244), EC 1.3.3.6
   oxygen + cis-dodec-5-enoyl-CoA -> hydrogen peroxide + trans-2,cis-5-dodecadienoyl-CoA  (peroxisome)
   Genes: POX1
   Evidence: PMID 12697341

59. 2-enoyl-CoA hydratase (3-hydroxy-cis-dodec-5-enoyl-CoA) (r_2262), EC 1.1.1.n12, 4.2.1.119
   H2O + trans-2,cis-5-dodecadienoyl-CoA -> (R)-3-hydroxy-cis-dodec-5-enoyl-CoA  (peroxisome)
   Genes: FOX2
   Evidence: PMID 12697341

60. 3-hydroxyacyl-CoA dehydrogenase (3-oxo-cis-dodec-5-enoyl-CoA) (r_2279), EC 1.1.1.n12, 4.2.1.119
   NAD + (R)-3-hydroxy-cis-dodec-5-enoyl-CoA -> H+ + NADH + 3-oxo-cis-dodec-5-enoyl-CoA  (peroxisome)
   Genes: FOX2
   Evidence: PMID 12697341

61. acetyl-CoA C-acyltransferase (cis-dec-3-enoyl-CoA) (r_2291), EC 2.3.1.16
   coenzyme A + 3-oxo-cis-dodec-5-enoyl-CoA -> acetyl-CoA + cis-dec-3-enoyl-CoA  (peroxisome)
   Genes: POT1
   Evidence: PMID 12697341

62. delta3,delta2-enoyl-CoA isomerase (cis-dec-3-enoyl-CoA) (r_2295), EC 5.3.3.8
   cis-dec-3-enoyl-CoA -> 4 H+ + trans-dec-2-enoyl-CoA  (peroxisome)
   Genes: ECI1
   Evidence: PMID 12697341
   Note: model.S(608,989) curated (PR #222)

63. delta3,delta2-enoyl-CoA isomerase (trans-2,cis-5-dodecadienoyl-CoA) (r_2296), EC 5.3.3.8
   trans-2,cis-5-dodecadienoyl-CoA -> trans-3,cis-5-dodecadienoyl-CoA  (peroxisome)
   Genes: ECI1
   Evidence: PMID 12697341

64. acyl-CoA oxidase (oleoyl-CoA) (r_2245), EC 1.3.3.6
   oleoyl-CoA + oxygen -> hydrogen peroxide + trans-2,cis-9-octadecadienoyl-CoA  (peroxisome)
   Genes: POX1
   Evidence: PMID 12697341

65. 2-enoyl-CoA hydratase (3-hydroxy-cis-octadec-9-enoyl-CoA) (r_2263), EC 1.1.1.n12, 4.2.1.119
   4 H+ + H2O + trans-2,cis-9-octadecadienoyl-CoA -> (R)-3-hydroxy-cis-octadec-9-enoyl-CoA  (peroxisome)
   Genes: FOX2
   Evidence: PMID 12697341
   Note: model.S(608,957) curated (PR #222)

66. 3-hydroxyacyl-CoA dehydrogenase (3-oxo-cis-octadec-9-enoyl-CoA) (r_2280), EC 1.1.1.n12, 4.2.1.119
   NAD + (R)-3-hydroxy-cis-octadec-9-enoyl-CoA -> H+ + NADH + 3-oxo-cis-octadec-9-enoyl-CoA  (peroxisome)
   Genes: FOX2
   Evidence: PMID 12697341

67. acetyl-CoA C-acyltransferase (cis-hexadec-7-enoyl-CoA) (r_2292), EC 2.3.1.16
   coenzyme A + 3-oxo-cis-octadec-9-enoyl-CoA -> acetyl-CoA + cis-hexadec-7-enoyl-CoA  (peroxisome)
   Genes: POT1
   Evidence: PMID 12697341

68. acyl-CoA oxidase (cis-hexadec-7-enoyl-CoA) (r_2246), EC 1.3.3.6
   oxygen + cis-hexadec-7-enoyl-CoA -> hydrogen peroxide + trans-2,cis-7-hexadecadienoyl-CoA  (peroxisome)
   Genes: POX1
   Evidence: PMID 12697341

69. 2-enoyl-CoA hydratase (3-hydroxy-cis-hexadec-7-enoyl-CoA) (r_2264), EC 1.1.1.n12, 4.2.1.119
   H2O + trans-2,cis-7-hexadecadienoyl-CoA -> (R)-3-hydroxy-cis-hexadec-7-enoyl-CoA  (peroxisome)
   Genes: FOX2
   Evidence: PMID 12697341

70. 3-hydroxyacyl-CoA dehydrogenase (3-oxo-cis-hexadec-7-enoyl-CoA) (r_2281), EC 1.1.1.n12, 4.2.1.119
   NAD + (R)-3-hydroxy-cis-hexadec-7-enoyl-CoA -> H+ + NADH + 3-oxo-cis-hexadec-7-enoyl-CoA  (peroxisome)
   Genes: FOX2
   Evidence: PMID 12697341

71. acetyl-CoA C-acyltransferase (cis-tetradec-5-enoyl-CoA) (r_2293), EC 2.3.1.16
   coenzyme A + 3-oxo-cis-hexadec-7-enoyl-CoA -> acetyl-CoA + cis-tetradec-5-enoyl-CoA  (peroxisome)
   Genes: POT1
   Evidence: PMID 12697341

72. acyl-CoA oxidase (cis-tetradec-5-enoyl-CoA) (r_2247), EC 1.3.3.6
   oxygen + cis-tetradec-5-enoyl-CoA -> hydrogen peroxide + trans-2,cis-5-tetradecadienoyl-CoA  (peroxisome)
   Genes: POX1
   Evidence: PMID 12697341

73. 2-enoyl-CoA hydratase (3-hydroxy-cis-tetradec-5-enoyl-CoA) (r_2265), EC 1.1.1.n12, 4.2.1.119
   H2O + trans-2,cis-5-tetradecadienoyl-CoA -> (R)-3-hydroxy-cis-tetradec-5-enoyl-CoA  (peroxisome)
   Genes: FOX2
   Evidence: PMID 12697341

74. 3-hydroxyacyl-CoA dehydrogenase (3-oxo-cis-tetradec-5-enoyl-CoA) (r_2282), EC 1.1.1.n12, 4.2.1.119
   NAD + (R)-3-hydroxy-cis-tetradec-5-enoyl-CoA -> H+ + NADH + 3-oxo-cis-tetradec-5-enoyl-CoA  (peroxisome)
   Genes: FOX2
   Evidence: PMID 12697341

75. acetyl-CoA C-acyltransferase (cis-dodec-3-enoyl-CoA) (r_2294), EC 2.3.1.16
   coenzyme A + 3-oxo-cis-tetradec-5-enoyl-CoA -> acetyl-CoA + cis-dodec-3-enoyl-CoA  (peroxisome)
   Genes: POT1
   Evidence: PMID 12697341

76. delta3,delta2-enoyl-CoA isomerase (cis-dodec-3-enoyl-CoA) (r_2298), EC 5.3.3.8
   cis-dodec-3-enoyl-CoA -> 4 H+ + trans-dodec-2-enoyl-CoA  (peroxisome)
   Genes: ECI1
   Evidence: PMID 12697341
   Note: model.S(608,992) curated (PR #222)

77. delta3,delta2-enoyl-CoA isomerase (trans-2,cis-5-tetradecadienoyl-CoA) (r_2299), EC 5.3.3.8
   trans-2,cis-5-tetradecadienoyl-CoA -> trans-3,cis-5-tetradecadienoyl-CoA  (peroxisome)
   Genes: ECI1
   Evidence: PMID 12697341

78. delta3,delta2-enoyl-CoA isomerase (trans-dodec-3-enoyl-CoA) (r_2297), EC 5.3.3.8
   trans-dodec-3-enoyl-CoA -> 4 H+ + trans-dodec-2-enoyl-CoA  (peroxisome)
   Genes: ECI1
   Evidence: PMID 12697341
   Note: model.S(608,991) curated (PR #222)

79. delta3,delta2-enoyl-CoA isomerase (trans-tetradec-3-enoyl-CoA) (r_2300), EC 5.3.3.8
   trans-tetradec-3-enoyl-CoA -> 4 H+ + trans-tetradec-2-enoyl-CoA  (peroxisome)
   Genes: ECI1
   Evidence: PMID 12697341
   Note: model.S(608,994) curated (PR #222)

Genes: FOX2, POT1, ERG10, POX1, ECI1